Valine, leucine and isoleucine degradation in an organism or community that the file does not name
Subsystem of AAA028E20_SEED_model (celawson87/reverseEcology), a genome-scale metabolic model of an organism or community that the file does not name. It holds 7 reactions and 3 genes.
The model file names no subsystems; reactions are grouped by the subsystem or pathway that their identifiers have in BiGG, VMH, KEGG or MetaCyc, so a group may be only a fragment of its pathway.

reaction | equation | compartment | EC | gene rule | PMID
rxn02949_c0: (S)-3-Hydroxyisobutyryl-CoA hydro-lyase | Methacrylyl-CoA + H2O ⇌ (S)-3-Hydroxyisobutyryl-CoA | cytosol_0 | 4.2.1.17 | kb|g.261690.CDS.814 | -
rxn02933_c0: (2S,3S)-3-hydroxy-2-methylbutanoyl-CoA:NAD+ oxidoreductase | 2-methyl-3-hydroxy-butyryl-CoA + NAD ⇌ H+ + 2-Methylacetoacetyl-CoA + NADH | cytosol_0 | 1.1.1.35 | unknown gene and kb|g.261690.CDS.814 | -
rxn00676_c0: Propanoyl-CoA:acetyl-CoA C-acyltransferase | Propionyl-CoA + Acetyl-CoA ⇌ 2-Methylacetoacetyl-CoA + CoA | cytosol_0 | 2.3.1.16 | kb|g.261690.CDS.815 | -
rxn00806_c0: L-Leucine:2-oxoglutarate aminotransferase | 2-Oxoglutarate + L-Leucine ⇌ 4MOP + L-Glutamate | cytosol_0 | 2.6.1.6 | kb|g.261690.CDS.385 | -
rxn01575_c0: L-Isoleucine:2-oxoglutarate aminotransferase | 2-Oxoglutarate + L-Isoleucine ⇌ 3MOP + L-Glutamate | cytosol_0 | 2.6.1.42 | kb|g.261690.CDS.385 | -
rxn00903_c0: L-Valine:2-oxoglutarate aminotransferase | 2-Oxoglutarate + L-Valine ⇌ 3-Methyl-2-oxobutanoate + L-Glutamate | cytosol_0 | 2.6.1.6 | kb|g.261690.CDS.385 | -
rxn02934_c0: (2S,3S)-3-Hydroxy-2-methylbutanoyl-CoA hydro-liase | 2-methyl-3-hydroxy-butyryl-CoA ⇌ H2O + Tiglyl-CoA | cytosol_0 | 4.2.1.17 | kb|g.261690.CDS.814 | -

Genes: kb|g.261690.CDS.814, kb|g.261690.CDS.385, kb|g.261690.CDS.815